One subsystem of coreModel_gimme (diCenzo-GC/Tn-Core), a genome-scale metabolic model of an organism or community that the file does not name: 3 reactions and 1 gene.
The model file names no subsystems; reactions are grouped by the subsystem or pathway that their identifiers have in BiGG, VMH, KEGG or MetaCyc, so a group may be only a fragment of its pathway.

1. Propinol adenylate:CoA ligase (AMP-forming), EC 6.2.1.1, 6.2.1.17
   CoA + Propionyladenylate → Propionyl-CoA + AMP  (cytosol)
   Genes: smc04093
   Note: PROTEIN_ASSOCIATION:(acsA1 or smc04095 or smc00741);KEGG_RID:R00926;PROTEIN_CLASS:6.2.1.17

2. Propanoate:CoA ligase (ADP-forming), EC 6.2.1.13
   ATP + CoA + Propionate ⇌ ADP + Phosphate + Propionyl-CoA  (cytosol)
   Genes: smc04093
   Note: PROTEIN_ASSOCIATION:(acsA1 or smc04095 or smc00741);KEGG_RID:R00920;PROTEIN_CLASS:6.2.1.13

3. Propanoate:CoA ligase (AMP-forming), EC 6.2.1.1, 6.2.1.17
   PPi + Propionyladenylate → H+ + ATP + Propionate  (cytosol)
   Genes: smc04093
   Note: PROTEIN_ASSOCIATION:(acsA1 or smc04095 or smc00741);KEGG_RID:R01354;PROTEIN_CLASS:6.2.1.17

Subsystem: Propanoate metabolism